Staphylococcus_aureus_subsp._aureus_COL_SEED_model (yw595/SEED): Sucrose utilization
Organism: Staphylococcus aureus subsp. aureus COL
3 reactions and 2 genes.

reaction | equation | compartment | EC | gene rule | PMID
Raffinose fructohydrolase | H2O + Melitose <-> D-Fructose + Melibiose | cytosol | 3.2.1.26 | peg.1990 | -
ATP:D-fructose 6-phosphotransferase | ATP + D-Fructose <-> ADP + D-fructose-6-phosphate | cytosol | 2.7.1.1 | peg.1989 | -
Sucrose 6-phosphate fructohydrolase | H2O + 6-Phosphosucrose <-> D-glucose-6-phosphate + D-Fructose | cytosol | 3.2.1.26 | peg.1990 | -